Luo2022 - iLJ1162-genome-scale metabolic network Shewanella oneidensis MR-1 (matthew169169/aivc): Benzoate degradation
Organism: Shewanella oneidensis MR-1
3 reactions and 6 genes.
The model file names no subsystems; reactions are grouped by the subsystem or pathway that their identifiers have in BiGG, VMH, KEGG or MetaCyc, so a group may be only a fragment of its pathway.

- H2O + 2-Oxocyclohexane-1-carbonyl-CoA -> H+ + Pimeloyl-CoA in the cytosol. rxn03871 (EC 3.1.2.-), encoded by (SO_2055 or SO_A0160) and SO_0077 and SO_0080. KEGG R05592.
- H+ + 4-Carboxymuconolactone -> CO2 + 3-oxoadipate-enol-lactone in the cytosol. 4-Carboxymuconolactone carboxy-lyase (EC 4.1.1.44), encoded by SO_0083. KEGG R03470; MetaNetX MNXR94999.
- H2O + 3-oxoadipate-enol-lactone -> H+ + 3-Oxoadipate in the cytosol. 4-Carboxymethylbut-3-en-4-olide enol-lactonohydrolase (EC 3.1.1.24), encoded by SO_2473. Rhea 10187; KEGG R02991; MetaNetX MNXR102247.

Genes: SO_2055, SO_A0160, SO_0077, SO_0080, SO_0083, SO_2473